Metabolic pathways - Thermoanaerobacter sp. RKWS2 (part 1 of 3)
KEGG pathway thez01100
Organism: Thermoanaerobacter sp. RKWS2 (Prokaryotes > Bacteria > Clostridia > Thermoanaerobacter)
Genes are placed on KEGG's reference pathway by orthology. The organism may not use every step.
Only part of this genome's gene assignments is listed here.
Class: Pathway map

[Fatty acid biosynthesis, elongation (module M00083, complete in this genome)]
Step 1: Acetyl-[acyl-carrier protein] + Malonyl-[acyl-carrier protein] <=> Acetoacetyl-[acp]. Acetyl-[acyl-carrier protein] + Malonyl-[acyl-carrier protein] <=> Acetoacetyl-[acp] + CO2 + Acyl-carrier protein (R04355, EC 2.3.1.179). Catalysed by 3-oxoacyl-[acyl-carrier-protein] synthase II: fabF (OEI98_001673).
Step 2: Acetoacetyl-[acp] <=> (3R)-3-Hydroxybutanoyl-[acyl-carrier protein]. Reaction R04533.
Step 3: (3R)-3-Hydroxybutanoyl-[acyl-carrier protein] <=> But-2-enoyl-[acyl-carrier protein]. (3R)-3-Hydroxybutanoyl-[acyl-carrier protein] <=> But-2-enoyl-[acyl-carrier protein] + H2O (R04428, EC 4.2.1.59). Catalysed by 3-hydroxyacyl-[acyl-carrier-protein] dehydratase: fabZ (OEI98_000192).
Step 4: But-2-enoyl-[acyl-carrier protein] <=> Butyryl-[acp]. Butyryl-[acp] + NAD+ <=> But-2-enoyl-[acyl-carrier protein] + NADH + H+ (R04429, EC 1.3.1.9). Catalysed by enoyl-[acyl-carrier protein] reductase II: fabK (OEI98_001677).
Step 5: Butyryl-[acp] + Malonyl-[acyl-carrier protein] <=> 3-Oxohexanoyl-[acp]. Butyryl-[acp] + Malonyl-[acyl-carrier protein] <=> 3-Oxohexanoyl-[acp] + CO2 + Acyl-carrier protein (R04952, EC 2.3.1.179). Catalysed by 3-oxoacyl-[acyl-carrier-protein] synthase II: fabF.
Step 6: 3-Oxohexanoyl-[acp] <=> (3R)-3-Hydroxyhexanoyl-[acyl-carrier protein]. Reaction R04953.
Step 7: (3R)-3-Hydroxyhexanoyl-[acyl-carrier protein] <=> trans-Hex-2-enoyl-[acp]. (3R)-3-Hydroxyhexanoyl-[acyl-carrier protein] <=> trans-Hex-2-enoyl-[acp] + H2O (R04954, EC 4.2.1.59). Catalysed by 3-hydroxyacyl-[acyl-carrier-protein] dehydratase: fabZ.
Step 8: trans-Hex-2-enoyl-[acp] <=> Hexanoyl-[acp]. Hexanoyl-[acp] + NAD+ <=> trans-Hex-2-enoyl-[acp] + NADH + H+ (R04955, EC 1.3.1.9). Catalysed by enoyl-[acyl-carrier protein] reductase II: fabK.
Step 9: Hexanoyl-[acp] + Malonyl-[acyl-carrier protein] <=> 3-Oxooctanoyl-[acp]. Hexanoyl-[acp] + Malonyl-[acyl-carrier protein] <=> 3-Oxooctanoyl-[acp] + CO2 + Acyl-carrier protein (R04957, EC 2.3.1.179). Catalysed by 3-oxoacyl-[acyl-carrier-protein] synthase II: fabF.
Step 10: 3-Oxooctanoyl-[acp] <=> (3R)-3-Hydroxyoctanoyl-[acyl-carrier protein]. Reaction R04536.
Step 11: (3R)-3-Hydroxyoctanoyl-[acyl-carrier protein] <=> trans-Oct-2-enoyl-[acp]. (3R)-3-Hydroxyoctanoyl-[acyl-carrier protein] <=> trans-Oct-2-enoyl-[acp] + H2O (R04537, EC 4.2.1.59). Catalysed by 3-hydroxyacyl-[acyl-carrier-protein] dehydratase: fabZ.
Step 12: trans-Oct-2-enoyl-[acp] <=> Octanoyl-[acp]. Octanoyl-[acp] + NAD+ <=> trans-Oct-2-enoyl-[acp] + NADH + H+ (R04958, EC 1.3.1.9). Catalysed by enoyl-[acyl-carrier protein] reductase II: fabK.
Step 13: Octanoyl-[acp] + Malonyl-[acyl-carrier protein] <=> 3-Oxodecanoyl-[acp]. Octanoyl-[acp] + Malonyl-[acyl-carrier protein] <=> 3-Oxodecanoyl-[acp] + CO2 + Acyl-carrier protein (R04960, EC 2.3.1.179). Catalysed by 3-oxoacyl-[acyl-carrier-protein] synthase II: fabF.
Step 14: 3-Oxodecanoyl-[acp] <=> (3R)-3-Hydroxydecanoyl-[acyl-carrier protein]. Reaction R04534.
Step 15: (3R)-3-Hydroxydecanoyl-[acyl-carrier protein] <=> trans-Dec-2-enoyl-[acp]. (3R)-3-Hydroxydecanoyl-[acyl-carrier protein] <=> trans-Dec-2-enoyl-[acp] + H2O (R04535, EC 4.2.1.59). Catalysed by 3-hydroxyacyl-[acyl-carrier-protein] dehydratase: fabZ.
Step 16: trans-Dec-2-enoyl-[acp] <=> Decanoyl-[acp]. Decanoyl-[acp] + NAD+ <=> trans-Dec-2-enoyl-[acp] + NADH + H+ (R04961, EC 1.3.1.9). Catalysed by enoyl-[acyl-carrier protein] reductase II: fabK.
Step 17: Decanoyl-[acp] + Malonyl-[acyl-carrier protein] <=> 3-Oxododecanoyl-[acp]. Decanoyl-[acp] + Malonyl-[acyl-carrier protein] <=> 3-Oxododecanoyl-[acp] + CO2 + Acyl-carrier protein (R04963, EC 2.3.1.179). Catalysed by 3-oxoacyl-[acyl-carrier-protein] synthase II: fabF.
Step 18: 3-Oxododecanoyl-[acp] <=> (3R)-3-Hydroxydodecanoyl-[acyl-carrier protein]. Reaction R04964.
Step 19: (3R)-3-Hydroxydodecanoyl-[acyl-carrier protein] <=> trans-Dodec-2-enoyl-[acp]. (3R)-3-Hydroxydodecanoyl-[acyl-carrier protein] <=> trans-Dodec-2-enoyl-[acp] + H2O (R04965, EC 4.2.1.59). Catalysed by 3-hydroxyacyl-[acyl-carrier-protein] dehydratase: fabZ.
Step 20: trans-Dodec-2-enoyl-[acp] <=> Dodecanoyl-[acyl-carrier protein]. Dodecanoyl-[acyl-carrier protein] + NAD+ <=> trans-Dodec-2-enoyl-[acp] + NADH + H+ (R04724, EC 1.3.1.9). Catalysed by enoyl-[acyl-carrier protein] reductase II: fabK.
Step 21: Dodecanoyl-[acyl-carrier protein] + Malonyl-[acyl-carrier protein] <=> 3-Oxotetradecanoyl-[acp]. Dodecanoyl-[acyl-carrier protein] + Malonyl-[acyl-carrier protein] <=> 3-Oxotetradecanoyl-[acp] + CO2 + Acyl-carrier protein (R04726, EC 2.3.1.179). Catalysed by 3-oxoacyl-[acyl-carrier-protein] synthase II: fabF.
Step 22: 3-Oxotetradecanoyl-[acp] <=> (3R)-3-Hydroxytetradecanoyl-[acyl-carrier protein]. Reaction R04566.
Step 23: (3R)-3-Hydroxytetradecanoyl-[acyl-carrier protein] <=> trans-Tetradec-2-enoyl-[acp]. (3R)-3-Hydroxytetradecanoyl-[acyl-carrier protein] <=> trans-Tetradec-2-enoyl-[acp] + H2O (R04568, EC 4.2.1.59). Catalysed by 3-hydroxyacyl-[acyl-carrier-protein] dehydratase: fabZ.
Step 24: trans-Tetradec-2-enoyl-[acp] <=> Tetradecanoyl-[acp]. Tetradecanoyl-[acp] + NAD+ <=> trans-Tetradec-2-enoyl-[acp] + NADH + H+ (R04966, EC 1.3.1.9). Catalysed by enoyl-[acyl-carrier protein] reductase II: fabK.
Step 25: Tetradecanoyl-[acp] + Malonyl-[acyl-carrier protein] <=> 3-Oxohexadecanoyl-[acp]. Tetradecanoyl-[acp] + Malonyl-[acyl-carrier protein] <=> 3-Oxohexadecanoyl-[acp] + CO2 + Acyl-carrier protein (R04968, EC 2.3.1.179). Catalysed by 3-oxoacyl-[acyl-carrier-protein] synthase II: fabF.
Step 26: 3-Oxohexadecanoyl-[acp] <=> (3R)-3-Hydroxypalmitoyl-[acyl-carrier protein]. Reaction R04543.
Step 27: (3R)-3-Hydroxypalmitoyl-[acyl-carrier protein] <=> trans-Hexadec-2-enoyl-[acp]. (3R)-3-Hydroxypalmitoyl-[acyl-carrier protein] <=> trans-Hexadec-2-enoyl-[acp] + H2O (R04544, EC 4.2.1.59). Catalysed by 3-hydroxyacyl-[acyl-carrier-protein] dehydratase: fabZ.
Step 28: trans-Hexadec-2-enoyl-[acp] <=> Hexadecanoyl-[acp]. Hexadecanoyl-[acp] + NAD+ <=> trans-Hexadec-2-enoyl-[acp] + NADH + H+ (R04969, EC 1.3.1.9). Catalysed by enoyl-[acyl-carrier protein] reductase II: fabK.

[Valine/isoleucine biosynthesis, pyruvate => valine / 2-oxobutanoate => isoleucine (module M00019, complete in this genome)]
Step 1: Pyruvate <=> (S)-2-Acetolactate. (S)-2-Acetolactate + CO2 <=> 2 Pyruvate (R00226, EC 2.2.1.6). Catalysed by acetolactate synthase I/II/III large subunit: ilvB (OEI98_000020); acetolactate synthase I/III small subunit: ilvN (OEI98_000013).
Step 2: (S)-2-Acetolactate <=> 3-Hydroxy-3-methyl-2-oxobutanoic acid (R05071, EC 1.1.1.86). Catalysed by ketol-acid reductoisomerase: ilvC (OEI98_000014).
Step 3: 3-Hydroxy-3-methyl-2-oxobutanoic acid => (R)-2,3-Dihydroxy-3-methylbutanoate. (R)-2,3-Dihydroxy-3-methylbutanoate + NADP+ <=> 3-Hydroxy-3-methyl-2-oxobutanoic acid + NADPH + H+ (R04440, EC 1.1.1.86). Catalysed by ketol-acid reductoisomerase: ilvC.
Alternative to steps 2-3: (S)-2-Acetolactate => (R)-2,3-Dihydroxy-3-methylbutanoate. (R)-2,3-Dihydroxy-3-methylbutanoate + NADP+ <=> (S)-2-Acetolactate + NADPH + H+ (R04439, EC 1.1.1.86). Catalysed by ketol-acid reductoisomerase: ilvC.
Step 4: (R)-2,3-Dihydroxy-3-methylbutanoate <=> 3-Methyl-2-oxobutanoic acid. (R)-2,3-Dihydroxy-3-methylbutanoate <=> 3-Methyl-2-oxobutanoic acid + H2O (R04441, EC 4.2.1.9). Catalysed by dihydroxy-acid dehydratase: ilvD (OEI98_000019).
Step 5: 3-Methyl-2-oxobutanoic acid <=> L-Valine. L-Valine + 2-Oxoglutarate <=> 3-Methyl-2-oxobutanoic acid + L-Glutamate (R01214, EC 2.6.1.42). Catalysed by branched-chain amino acid aminotransferase: ilvE (OEI98_001030).
Step 6: New starting compound: 2-Oxobutanoate <=> (S)-2-Aceto-2-hydroxybutanoate. Pyruvate + 2-Oxobutanoate <=> (S)-2-Aceto-2-hydroxybutanoate + CO2 (R08648, EC 2.2.1.6). Catalysed by acetolactate synthase I/II/III large subunit: ilvB; acetolactate synthase I/III small subunit: ilvN.
Step 7: (S)-2-Aceto-2-hydroxybutanoate <=> (R)-3-Hydroxy-3-methyl-2-oxopentanoate (R05069, EC 1.1.1.86). Catalysed by ketol-acid reductoisomerase: ilvC.
Step 8: (R)-3-Hydroxy-3-methyl-2-oxopentanoate => (R)-2,3-Dihydroxy-3-methylpentanoate. (R)-2,3-Dihydroxy-3-methylpentanoate + NADP+ <=> (R)-3-Hydroxy-3-methyl-2-oxopentanoate + NADPH + H+ (R05068, EC 1.1.1.86). Catalysed by ketol-acid reductoisomerase: ilvC.
Step 9: (R)-2,3-Dihydroxy-3-methylpentanoate <=> (S)-3-Methyl-2-oxopentanoic acid. (R)-2,3-Dihydroxy-3-methylpentanoate <=> (S)-3-Methyl-2-oxopentanoic acid + H2O (R05070, EC 4.2.1.9). Catalysed by dihydroxy-acid dehydratase: ilvD.
Step 10: (S)-3-Methyl-2-oxopentanoic acid <=> L-Isoleucine. L-Isoleucine + 2-Oxoglutarate <=> (S)-3-Methyl-2-oxopentanoic acid + L-Glutamate (R02199, EC 2.6.1.42). Catalysed by branched-chain amino acid aminotransferase: ilvE.

[Glycolysis (Embden-Meyerhof pathway), glucose => pyruvate (module M00001, complete in this genome)]
Step 1: alpha-D-Glucose <=> alpha-D-Glucose 6-phosphate. Reaction R01786 or R02189 or R09085.
Step 2: alpha-D-Glucose 6-phosphate <=> D-Fructose 6-phosphate (R13199, EC 5.3.1.9). Catalysed by glucose-6-phosphate isomerase: OEI98_002082.
Step 3: D-Fructose 6-phosphate <=> D-Fructose 1,6-bisphosphate. ATP + D-Fructose 6-phosphate <=> ADP + D-Fructose 1,6-bisphosphate (R00756, EC 2.7.1.11). Catalysed by 6-phosphofructokinase 1: pfkA (OEI98_002120).
Step 4: D-Fructose 1,6-bisphosphate <=> Glycerone phosphate + D-Glyceraldehyde 3-phosphate. Reaction R01068.
Step 5: Glycerone phosphate <=> D-Glyceraldehyde 3-phosphate. D-Glyceraldehyde 3-phosphate <=> Glycerone phosphate (R01015, EC 5.3.1.1). Catalysed by triosephosphate isomerase (TIM): tpiA (OEI98_001958).
Step 6: D-Glyceraldehyde 3-phosphate <=> 3-Phospho-D-glyceroyl phosphate. D-Glyceraldehyde 3-phosphate + Orthophosphate + NAD+ <=> 3-Phospho-D-glyceroyl phosphate + NADH + H+ (R01061, EC 1.2.1.12). Catalysed by glyceraldehyde 3-phosphate dehydrogenase (phosphorylating): gap (OEI98_001960).
Step 7: 3-Phospho-D-glyceroyl phosphate <=> 3-Phospho-D-glycerate. Reaction R01512.
Step 8: 3-Phospho-D-glycerate <=> 2-Phospho-D-glycerate. 2-Phospho-D-glycerate <=> 3-Phospho-D-glycerate (R01518, EC 5.4.2.11, 5.4.2.12). Catalysed by 2,3-bisphosphoglycerate-dependent phosphoglycerate mutase: OEI98_002111, gpmA (OEI98_002710); 2,3-bisphosphoglycerate-independent phosphoglycerate mutase: gpmI (OEI98_001957).
Step 9: 2-Phospho-D-glycerate <=> Phosphoenolpyruvate. 2-Phospho-D-glycerate <=> Phosphoenolpyruvate + H2O (R00658, EC 4.2.1.11). Catalysed by enolase 1/2/3: eno (OEI98_001956).
Step 10: Phosphoenolpyruvate <=> Pyruvate. ATP + Pyruvate <=> ADP + Phosphoenolpyruvate (R00200, EC 2.7.1.40). Catalysed by pyruvate kinase: pyk (OEI98_002119).

[UDP-MurNAc biosynthesis, Fru-6P => UDP-MurNAc (module M00995, complete in this genome)]
Step 1: D-Fructose 6-phosphate <=> D-Glucosamine 6-phosphate. L-Glutamine + D-Fructose 6-phosphate <=> L-Glutamate + D-Glucosamine 6-phosphate (R00768, EC 2.6.1.16). Catalysed by glutamine---fructose-6-phosphate transaminase (isomerizing): glmS (OEI98_002386).
Step 2: D-Glucosamine 6-phosphate <=> alpha-D-Glucosamine 1-phosphate. alpha-D-Glucosamine 1-phosphate <=> D-Glucosamine 6-phosphate (R02060, EC 5.4.2.10). Catalysed by phosphoglucosamine mutase: glmM (OEI98_002387).
Step 3: alpha-D-Glucosamine 1-phosphate <=> N-Acetyl-alpha-D-glucosamine 1-phosphate. Acetyl-CoA + alpha-D-Glucosamine 1-phosphate <=> CoA + N-Acetyl-alpha-D-glucosamine 1-phosphate (R05332, EC 2.3.1.157). Catalysed by bifunctional UDP-N-acetylglucosamine pyrophosphorylase / glucosamine-1-phosphate N-acetyltransferase: glmU (OEI98_002812).
Step 4: N-Acetyl-alpha-D-glucosamine 1-phosphate <=> UDP-N-acetyl-alpha-D-glucosamine. UTP + N-Acetyl-alpha-D-glucosamine 1-phosphate <=> Diphosphate + UDP-N-acetyl-alpha-D-glucosamine (R00416, EC 2.7.7.23). Catalysed by bifunctional UDP-N-acetylglucosamine pyrophosphorylase / glucosamine-1-phosphate N-acetyltransferase: glmU.
Step 5: UDP-N-acetyl-alpha-D-glucosamine <=> UDP-N-acetyl-3-(1-carboxyvinyl)-D-glucosamine. Phosphoenolpyruvate + UDP-N-acetyl-alpha-D-glucosamine <=> UDP-N-acetyl-3-(1-carboxyvinyl)-D-glucosamine + Orthophosphate (R00660, EC 2.5.1.7). Catalysed by UDP-N-acetylglucosamine 1-carboxyvinyltransferase: murA (OEI98_000174).
Step 6: UDP-N-acetyl-3-(1-carboxyvinyl)-D-glucosamine <=> UDP-N-acetylmuramate. UDP-N-acetylmuramate + NAD+ <=> UDP-N-acetyl-3-(1-carboxyvinyl)-D-glucosamine + NADH + H+ (R03191, EC 1.3.1.98). Catalysed by UDP-N-acetylmuramate dehydrogenase: murB (OEI98_002138). Alternatively: UDP-N-acetylmuramate + NADP+ <=> UDP-N-acetyl-3-(1-carboxyvinyl)-D-glucosamine + NADPH + H+ (R03192, EC 1.3.1.98). Catalysed by UDP-N-acetylmuramate dehydrogenase: murB.

[Guanine ribonucleotide biosynthesis, IMP => GDP,GTP (module M00050, complete in this genome)]
Step 1: IMP <=> Xanthosine 5'-phosphate. IMP + NAD+ + H2O <=> Xanthosine 5'-phosphate + NADH + H+ (R01130, EC 1.1.1.205). Catalysed by IMP dehydrogenase: guaB (OEI98_000659).
Step 2: Xanthosine 5'-phosphate <=> GMP. ATP + Xanthosine 5'-phosphate + Ammonia <=> AMP + Diphosphate + GMP (R01230, EC 6.3.5.2). Catalysed by GMP synthase (glutamine-hydrolysing): guaA (OEI98_000660). Alternatively: ATP + Xanthosine 5'-phosphate + L-Glutamine + H2O <=> AMP + Diphosphate + GMP + L-Glutamate (R01231, EC 6.3.5.2). Catalysed by GMP synthase (glutamine-hydrolysing): guaA.
Step 3: GMP <=> GDP. ATP + GMP <=> ADP + GDP (R00332, EC 2.7.4.8). Catalysed by guanylate kinase: gmk (OEI98_001715).
Step 4: GDP <=> GTP. ATP + GDP <=> ADP + GTP (R00330, EC 2.7.4.6). Catalysed by nucleoside-diphosphate kinase: ndk (OEI98_000872).

[Pyrimidine ribonucleotide biosynthesis, UMP => UDP/UTP,CDP/CTP (module M00052, complete in this genome)]
Step 1: UMP <=> UDP. ATP + UMP <=> ADP + UDP (R00158, EC 2.7.4.22). Catalysed by uridylate kinase: pyrH (OEI98_001414).
Step 2: UDP <=> UTP. ATP + UDP <=> ADP + UTP (R00156, EC 2.7.4.6). Catalysed by nucleoside-diphosphate kinase: ndk.
Step 3: UTP <=> CTP. ATP + UTP + Ammonia <=> ADP + Orthophosphate + CTP (R00571, EC 6.3.4.2). Catalysed by CTP synthase: OEI98_002836. Alternatively: ATP + UTP + L-Glutamine + H2O <=> ADP + Orthophosphate + CTP + L-Glutamate (R00573, EC 6.3.4.2). Catalysed by CTP synthase: OEI98_002836.
Step 4: CTP <=> CDP. ATP + CDP <=> ADP + CTP (R00570, EC 2.7.4.6). Catalysed by nucleoside-diphosphate kinase: ndk.

[Pyruvate oxidation, pyruvate => acetyl-CoA (module M00307, complete in this genome)]
Step 1: Pyruvate + Thiamin diphosphate => 2-(alpha-Hydroxyethyl)thiamine diphosphate. Pyruvate + Thiamin diphosphate <=> 2-(alpha-Hydroxyethyl)thiamine diphosphate + CO2 (R00014, EC 2.2.1.6). Catalysed by acetolactate synthase I/II/III large subunit: ilvB; acetolactate synthase I/III small subunit: ilvN.
Step 2: 2-(alpha-Hydroxyethyl)thiamine diphosphate + Enzyme N6-(lipoyl)lysine => [Dihydrolipoyllysine-residue acetyltransferase] S-acetyldihydrolipoyllysine + Thiamin diphosphate. Reaction R03270.
Step 3: [Dihydrolipoyllysine-residue acetyltransferase] S-acetyldihydrolipoyllysine => Acetyl-CoA + Enzyme N6-(dihydrolipoyl)lysine. Reaction R02569.
Alternative to steps 1-3: Pyruvate <=> Acetyl-CoA. Pyruvate + CoA + NAD+ <=> Acetyl-CoA + CO2 + NADH + H+ (R00209, EC 1.2.1.104). Catalysed by dihydrolipoyl dehydrogenase: lpdA (OEI98_000105), lpdA (OEI98_001894). Alternatively: 2 Reduced ferredoxin + Acetyl-CoA + CO2 + 2 H+ <=> 2 Oxidized ferredoxin + Pyruvate + CoA (R01196, EC 1.2.7.1). Catalysed by pyruvate-ferredoxin/flavodoxin oxidoreductase: nifJ (OEI98_000490), nifJ (OEI98_002569). Alternatively: Pyruvate + CoA + Oxidized flavodoxin <=> Acetyl-CoA + CO2 + Reduced flavodoxin (R10866, EC 1.2.8.1). Catalysed by pyruvate-ferredoxin/flavodoxin oxidoreductase: nifJ.
Step 4: Enzyme N6-(dihydrolipoyl)lysine <=> Enzyme N6-(lipoyl)lysine. Enzyme N6-(dihydrolipoyl)lysine + NAD+ <=> Enzyme N6-(lipoyl)lysine + NADH + H+ (R07618, EC 1.8.1.4). Catalysed by dihydrolipoyl dehydrogenase: lpdA.

[Lipoic acid biosynthesis, plants and bacteria, octanoyl-ACP => dihydrolipoyl-E2/H (module M00881, complete in this genome)]
Step 1: Octanoyl-[acp] <=> [Lipoyl-carrier protein E2]-N6-octanoyl-L-lysine. Octanoyl-[acp] + Lipoyl-carrier protein E2 <=> [Lipoyl-carrier protein E2]-N6-octanoyl-L-lysine + Acyl-carrier protein (R12427, EC 2.3.1.181). Catalysed by lipoyl(octanoyl) transferase: lipB (OEI98_001893).
Step 2: [Lipoyl-carrier protein E2]-N6-octanoyl-L-lysine <=> Enzyme N6-(dihydrolipoyl)lysine. [Lipoyl-carrier protein E2]-N6-octanoyl-L-lysine + [Fe-S] cluster scaffold protein carrying a [4Fe-4S]2+ cluster + 2 S-Adenosyl-L-methionine + 2 Reduced [2Fe-2S] ferredoxin + 8 H+ <=> Enzyme N6-(dihydrolipoyl)lysine + [Fe-S] cluster scaffold protein + 2 Hydrogen sulfide + 4 Fe2+ + 2 L-Methionine + 2 5'-Deoxyadenosine + 2 Oxidized [2Fe-2S] ferredoxin (R12423, EC 2.8.1.8). Catalysed by lipoyl synthase: lipA (OEI98_001892).
Step 3: From the substrate of step 1: Octanoyl-[acp] <=> [Glycine cleavage system H]-N6-octanoyl-L-lysine. Octanoyl-[acp] + Glycine cleavage system H <=> [Glycine cleavage system H]-N6-octanoyl-L-lysine + Acyl-carrier protein (R12428, EC 2.3.1.181). Catalysed by lipoyl(octanoyl) transferase: lipB.
Step 4: [Glycine cleavage system H]-N6-octanoyl-L-lysine <=> Dihydrolipoylprotein. [Glycine cleavage system H]-N6-octanoyl-L-lysine + [Fe-S] cluster scaffold protein carrying a [4Fe-4S]2+ cluster + 2 S-Adenosyl-L-methionine + 2 Reduced [2Fe-2S] ferredoxin + 8 H+ <=> Dihydrolipoylprotein + [Fe-S] cluster scaffold protein + 2 Hydrogen sulfide + 4 Fe2+ + 2 L-Methionine + 2 5'-Deoxyadenosine + 2 Oxidized [2Fe-2S] ferredoxin (R12424, EC 2.8.1.8). Catalysed by lipoyl synthase: lipA.

[Leucine biosynthesis, 2-oxoisovalerate => 2-oxoisocaproate (module M00432, complete in this genome)]
Step 1: 3-Methyl-2-oxobutanoic acid + Acetyl-CoA <=> alpha-Isopropylmalate. Reaction R01213.
Step 2: alpha-Isopropylmalate => (2R,3S)-3-Isopropylmalate. alpha-Isopropylmalate <=> 2-Isopropylmaleate + H2O (R03968, EC 4.2.1.33). Catalysed by 3-isopropylmalate/(R)-2-methylmalate dehydratase large subunit: leuC (OEI98_000016); 3-isopropylmalate/(R)-2-methylmalate dehydratase small subunit: leuD (OEI98_000017). Then: (2R,3S)-3-Isopropylmalate <=> 2-Isopropylmaleate + H2O (R04001, EC 4.2.1.33). Catalysed by 3-isopropylmalate/(R)-2-methylmalate dehydratase large subunit: leuC; 3-isopropylmalate/(R)-2-methylmalate dehydratase small subunit: leuD.
Step 3: (2R,3S)-3-Isopropylmalate <=> 4-Methyl-2-oxopentanoate. (2R,3S)-3-Isopropylmalate + NAD+ <=> (2S)-2-Isopropyl-3-oxosuccinate + NADH + H+ (R04426, EC 1.1.1.85). Catalysed by 3-isopropylmalate dehydrogenase: leuB (OEI98_000018). Then: 4-Methyl-2-oxopentanoate + CO2 <=> (2S)-2-Isopropyl-3-oxosuccinate (R01652). Non-enzymatic.

[GDP-Man biosynthesis, Fru-6P => GDP-Man (module M01000, complete in this genome)]
Step 1: D-Fructose 6-phosphate <=> D-Mannose 6-phosphate. D-Mannose 6-phosphate <=> D-Fructose 6-phosphate (R00772, EC 5.3.1.8). Catalysed by mannose-6-phosphate isomerase: manA (OEI98_001943).
Step 2: D-Mannose 6-phosphate <=> D-Mannose 1-phosphate (R01818, EC 5.4.2.8). Catalysed by phosphomannomutase / phosphoglucomutase: glmM (OEI98_000862).
Step 3: D-Mannose 1-phosphate <=> GDP-mannose. GTP + D-Mannose 1-phosphate <=> Diphosphate + GDP-mannose (R00885, EC 2.7.7.13). Catalysed by mannose-1-phosphate guanylyltransferase: OEI98_000082.

[Cysteine biosynthesis, serine => cysteine (module M00021, complete in this genome)]
Step 1: L-Serine <=> O-Acetyl-L-serine. L-Serine + Acetyl-CoA <=> O-Acetyl-L-serine + CoA (R00586, EC 2.3.1.30). Catalysed by serine O-acetyltransferase: cysE (OEI98_002495).
Step 2: O-Acetyl-L-serine + Hydrogen sulfide <=> L-Cysteine. O-Acetyl-L-serine + Hydrogen sulfide <=> L-Cysteine + Acetate (R00897, EC 2.5.1.47). Catalysed by cysteine synthase: cysK (OEI98_001199), cysK (OEI98_002152).

[Adenine ribonucleotide biosynthesis, IMP => ADP,ATP (module M00049, complete in this genome)]
Step 1: IMP <=> N6-(1,2-Dicarboxyethyl)-AMP. Reaction R01135.
Step 2: N6-(1,2-Dicarboxyethyl)-AMP <=> AMP. N6-(1,2-Dicarboxyethyl)-AMP <=> Fumarate + AMP (R01083, EC 4.3.2.2). Catalysed by adenylosuccinate lyase: purB (OEI98_001374).
Step 3: AMP => ADP. Reaction R00127 or R00333.
Step 4: ADP <=> ATP. ATP + NDP <=> ADP + Nucleoside triphosphate (R00331, EC 2.7.4.6). Catalysed by nucleoside-diphosphate kinase: ndk.

[Proline biosynthesis, glutamate => proline (module M00015, complete in this genome)]
Step 1: L-Glutamate <=> L-Glutamyl 5-phosphate. ATP + L-Glutamate <=> ADP + L-Glutamyl 5-phosphate (R00239, EC 2.7.2.11). Catalysed by glutamate 5-kinase: proB (OEI98_001280).
Step 2: L-Glutamyl 5-phosphate <=> L-Glutamate 5-semialdehyde. Reaction R03313.
Step 3: L-Glutamate 5-semialdehyde <=> (S)-1-Pyrroline-5-carboxylate. L-Glutamate 5-semialdehyde <=> (S)-1-Pyrroline-5-carboxylate + H2O (R03314). Non-enzymatic.
Step 4: (S)-1-Pyrroline-5-carboxylate <=> L-Proline. L-Proline + NADP+ <=> (S)-1-Pyrroline-5-carboxylate + NADPH + H+ (R01251, EC 1.5.1.2). Catalysed by pyrroline-5-carboxylate reductase: proC (OEI98_001369).

[UDP-Glc biosynthesis, Glc => UDP-Glc (module M00549, complete in this genome)]
Step 1: alpha-D-Glucose <=> alpha-D-Glucose 6-phosphate. Reaction R01786 or R02189.
Step 2: alpha-D-Glucose 6-phosphate <=> D-Glucose 1-phosphate. D-Glucose 1-phosphate <=> alpha-D-Glucose 6-phosphate (R00959, EC 5.4.2.2). Catalysed by phosphomannomutase / phosphoglucomutase: glmM.
Step 3: D-Glucose 1-phosphate <=> UDP-glucose. UTP + D-Glucose 1-phosphate <=> Diphosphate + UDP-glucose (R00289, EC 2.7.7.9). Catalysed by UTP--glucose-1-phosphate uridylyltransferase: galU (OEI98_000863).

[Histidine biosynthesis, PRPP => histidine (module M00026, partly present)]
Step 1: 5-Phospho-alpha-D-ribose 1-diphosphate <=> 1-(5-Phospho-D-ribosyl)-ATP. 1-(5-Phospho-D-ribosyl)-ATP + Diphosphate <=> ATP + 5-Phospho-alpha-D-ribose 1-diphosphate (R01071, EC 2.4.2.17). Catalysed by ATP phosphoribosyltransferase: hisG (OEI98_002332); ATP phosphoribosyltransferase regulatory subunit: hisZ (OEI98_002333).
Step 2: 1-(5-Phospho-D-ribosyl)-ATP <=> Phosphoribosyl-AMP. 1-(5-Phospho-D-ribosyl)-ATP + H2O <=> Phosphoribosyl-AMP + Diphosphate (R04035, EC 3.6.1.31). Catalysed by phosphoribosyl-AMP cyclohydrolase / phosphoribosyl-ATP pyrophosphohydrolase: hisIE (OEI98_002325).
Step 3: Phosphoribosyl-AMP <=> 5-(5-Phospho-D-ribosylaminoformimino)-1-(5-phosphoribosyl)-imidazole-4-carboxamide. Phosphoribosyl-AMP + H2O <=> 5-(5-Phospho-D-ribosylaminoformimino)-1-(5-phosphoribosyl)-imidazole-4-carboxamide (R04037, EC 3.5.4.19). Catalysed by phosphoribosyl-AMP cyclohydrolase / phosphoribosyl-ATP pyrophosphohydrolase: hisIE.
Step 4: 5-(5-Phospho-D-ribosylaminoformimino)-1-(5-phosphoribosyl)-imidazole-4-carboxamide <=> N-(5'-Phospho-D-1'-ribulosylformimino)-5-amino-1-(5''-phospho-D-ribosyl)-4-imidazolecarboxamide (R04640, EC 5.3.1.16). Catalysed by phosphoribosylformimino-5-aminoimidazole carboxamide ribotide isomerase: hisA (OEI98_002327).
Step 5: N-(5'-Phospho-D-1'-ribulosylformimino)-5-amino-1-(5''-phospho-D-ribosyl)-4-imidazolecarboxamide <=> D-erythro-1-(Imidazol-4-yl)glycerol 3-phosphate. N-(5'-Phospho-D-1'-ribulosylformimino)-5-amino-1-(5''-phospho-D-ribosyl)-4-imidazolecarboxamide + L-Glutamine <=> D-erythro-1-(Imidazol-4-yl)glycerol 3-phosphate + 1-(5'-Phosphoribosyl)-5-amino-4-imidazolecarboxamide + L-Glutamate (R04558, EC 4.3.2.10). Catalysed by imidazole glycerol-phosphate synthase subunit HisF: hisF (OEI98_002326).
Step 6: D-erythro-1-(Imidazol-4-yl)glycerol 3-phosphate <=> 3-(Imidazol-4-yl)-2-oxopropyl phosphate. Reaction R03457.
Step 7: 3-(Imidazol-4-yl)-2-oxopropyl phosphate <=> L-Histidinol phosphate. L-Histidinol phosphate + 2-Oxoglutarate <=> 3-(Imidazol-4-yl)-2-oxopropyl phosphate + L-Glutamate (R03243, EC 2.6.1.9). Catalysed by histidinol-phosphate aminotransferase: hisC (OEI98_002330).
Step 8: L-Histidinol phosphate <=> L-Histidinol. Reaction R03013.
Step 9: L-Histidinol <=> L-Histidinal. L-Histidinol + NAD+ <=> L-Histidinal + NADH + H+ (R03012, EC 1.1.1.23). Catalysed by histidinol dehydrogenase: hisD (OEI98_002331).
Step 10: L-Histidinal <=> L-Histidine. L-Histidinal + H2O + NAD+ <=> L-Histidine + NADH + H+ (R01163, EC 1.1.1.23). Catalysed by histidinol dehydrogenase: hisD.

[Pentose phosphate pathway (Pentose phosphate cycle) (module M00004, partly present)]
Step 1: beta-D-Glucose 6-phosphate <=> D-Glucono-1,5-lactone 6-phosphate. beta-D-Glucose 6-phosphate + NADP+ <=> D-Glucono-1,5-lactone 6-phosphate + NADPH + H+ (R02736, EC 1.1.1.363, 1.1.1.49). Catalysed by glucose-6-phosphate 1-dehydrogenase: zwf (OEI98_001144). Alternatively: beta-D-Glucose 6-phosphate + NAD+ <=> D-Glucono-1,5-lactone 6-phosphate + NADH + H+ (R10907, EC 1.1.1.363). Catalysed by glucose-6-phosphate 1-dehydrogenase: zwf.
Step 2: D-Glucono-1,5-lactone 6-phosphate <=> 6-Phospho-D-gluconate. Reaction R02035.
Step 3: 6-Phospho-D-gluconate <=> D-Ribulose 5-phosphate. 6-Phospho-D-gluconate + NADP+ <=> D-Ribulose 5-phosphate + CO2 + NADPH + H+ (R01528, EC 1.1.1.44). Catalysed by 6-phosphogluconate dehydrogenase: gnd (OEI98_001143), gndA (OEI98_002237). Alternatively: 6-Phospho-D-gluconate + NAD+ <=> D-Ribulose 5-phosphate + CO2 + NADH + H+ (R10221, EC 1.1.1.343). Catalysed by 6-phosphogluconate dehydrogenase: gnd, gndA.
Step 4: D-Ribulose 5-phosphate <=> D-Xylulose 5-phosphate (R01529, EC 5.1.3.1). Catalysed by ribulose-phosphate 3-epimerase: rpe (OEI98_000210), rpe (OEI98_000212), rpe (OEI98_001701).
Step 5: From the product of step 3: D-Ribulose 5-phosphate <=> D-Ribose 5-phosphate. D-Ribose 5-phosphate <=> D-Ribulose 5-phosphate (R01056, EC 5.3.1.6). Catalysed by ribose 5-phosphate isomerase B: rpiB (OEI98_000167), rpiB (OEI98_000209), rpiB (OEI98_001999).
Step 6: D-Ribose 5-phosphate + D-Xylulose 5-phosphate <=> Sedoheptulose 7-phosphate + D-Glyceraldehyde 3-phosphate. Reaction R01641.
Step 7: Sedoheptulose 7-phosphate + D-Glyceraldehyde 3-phosphate <=> D-Erythrose 4-phosphate + D-Fructose 6-phosphate. Reaction R08575.
Step 8: D-Erythrose 4-phosphate + D-Xylulose 5-phosphate <=> D-Fructose 6-phosphate + D-Glyceraldehyde 3-phosphate. Reaction R01067.
Step 9: D-Fructose 6-phosphate <=> alpha-D-Glucose 6-phosphate. Reaction R13199 (OEI98_002082), as in step 2 of module M00001.
Step 10: alpha-D-Glucose 6-phosphate <=> beta-D-Glucose 6-phosphate (R02739, EC 5.3.1.9). Catalysed by glucose-6-phosphate isomerase: OEI98_002082.

[De novo purine biosynthesis, PRPP + glutamine => IMP (module M00048, partly present)]
Step 1: 5-Phospho-alpha-D-ribose 1-diphosphate + L-Glutamine <=> 5-Phosphoribosylamine. Reaction R01072.
Step 2: 5-Phosphoribosylamine <=> 5'-Phosphoribosylglycinamide. ATP + 5-Phosphoribosylamine + Glycine <=> ADP + Orthophosphate + 5'-Phosphoribosylglycinamide (R04144, EC 6.3.4.13). Catalysed by phosphoribosylamine---glycine ligase: purD (OEI98_000671).
Step 3: 5'-Phosphoribosylglycinamide <=> 5'-Phosphoribosyl-N-formylglycinamide. 10-Formyltetrahydrofolate + 5'-Phosphoribosylglycinamide <=> Tetrahydrofolate + 5'-Phosphoribosyl-N-formylglycinamide (R04325, EC 2.1.2.2). Catalysed by phosphoribosylglycinamide formyltransferase 1: purN (OEI98_000669).
Step 4: 5'-Phosphoribosyl-N-formylglycinamide <=> 2-(Formamido)-N1-(5'-phosphoribosyl)acetamidine. ATP + 5'-Phosphoribosyl-N-formylglycinamide + L-Glutamine + H2O <=> ADP + Orthophosphate + 2-(Formamido)-N1-(5'-phosphoribosyl)acetamidine + L-Glutamate (R04463, EC 6.3.5.3). Catalysed by phosphoribosylformylglycinamidine synthase subunit PurS: purS (OEI98_000664); phosphoribosylformylglycinamidine synthase subunit PurQ / glutaminase: purQ (OEI98_000665); phosphoribosylformylglycinamidine synthase subunit PurL: purL (OEI98_000666).
Step 5: 2-(Formamido)-N1-(5'-phosphoribosyl)acetamidine <=> Aminoimidazole ribotide. ATP + 2-(Formamido)-N1-(5'-phosphoribosyl)acetamidine <=> ADP + Orthophosphate + Aminoimidazole ribotide (R04208, EC 6.3.3.1). Catalysed by phosphoribosylformylglycinamidine cyclo-ligase: purM (OEI98_000668).
Step 6: Aminoimidazole ribotide <=> 5-Carboxyamino-1-(5-phospho-D-ribosyl)imidazole. Reaction R07404.
Step 7: 5-Carboxyamino-1-(5-phospho-D-ribosyl)imidazole <=> 1-(5-Phospho-D-ribosyl)-5-amino-4-imidazolecarboxylate (R07405, EC 5.4.99.18). Catalysed by 5-(carboxyamino)imidazole ribonucleotide mutase: purE (OEI98_000662).
Step 8: 1-(5-Phospho-D-ribosyl)-5-amino-4-imidazolecarboxylate <=> 1-(5'-Phosphoribosyl)-5-amino-4-(N-succinocarboxamide)-imidazole. ATP + 1-(5-Phospho-D-ribosyl)-5-amino-4-imidazolecarboxylate + L-Aspartate <=> ADP + Orthophosphate + 1-(5'-Phosphoribosyl)-5-amino-4-(N-succinocarboxamide)-imidazole (R04591, EC 6.3.2.6). Catalysed by phosphoribosylaminoimidazole-succinocarboxamide synthase: OEI98_000663.
Step 9: 1-(5'-Phosphoribosyl)-5-amino-4-(N-succinocarboxamide)-imidazole <=> 1-(5'-Phosphoribosyl)-5-amino-4-imidazolecarboxamide. 1-(5'-Phosphoribosyl)-5-amino-4-(N-succinocarboxamide)-imidazole <=> Fumarate + 1-(5'-Phosphoribosyl)-5-amino-4-imidazolecarboxamide (R04559, EC 4.3.2.2). Catalysed by adenylosuccinate lyase: purB.
Step 10: 1-(5'-Phosphoribosyl)-5-amino-4-imidazolecarboxamide <=> 1-(5'-Phosphoribosyl)-5-formamido-4-imidazolecarboxamide. Reaction R04560 or R06975.
Step 11: 1-(5'-Phosphoribosyl)-5-formamido-4-imidazolecarboxamide <=> IMP. Reaction R01127.

[Lysine biosynthesis, succinyl-DAP pathway, aspartate => lysine (module M00016, partly present)]
Step 1: L-Aspartate <=> 4-Phospho-L-aspartate. ATP + L-Aspartate <=> ADP + 4-Phospho-L-aspartate (R00480, EC 2.7.2.4). Catalysed by aspartate kinase: dapG (OEI98_001388).
Step 2: 4-Phospho-L-aspartate <=> L-Aspartate 4-semialdehyde. Reaction R02291.
Step 3: L-Aspartate 4-semialdehyde <=> (2S,4S)-4-Hydroxy-2,3,4,5-tetrahydrodipicolinate. L-Aspartate 4-semialdehyde + Pyruvate <=> (2S,4S)-4-Hydroxy-2,3,4,5-tetrahydrodipicolinate + H2O (R10147, EC 4.3.3.7). Catalysed by 4-hydroxy-tetrahydrodipicolinate synthase: OEI98_001995.
Step 4: (2S,4S)-4-Hydroxy-2,3,4,5-tetrahydrodipicolinate <=> 2,3,4,5-Tetrahydrodipicolinate. 2,3,4,5-Tetrahydrodipicolinate + NAD+ + H2O <=> (2S,4S)-4-Hydroxy-2,3,4,5-tetrahydrodipicolinate + NADH + H+ (R04198, EC 1.17.1.8). Catalysed by 4-hydroxy-tetrahydrodipicolinate reductase: dapB (OEI98_000920). Alternatively: 2,3,4,5-Tetrahydrodipicolinate + NADP+ + H2O <=> (2S,4S)-4-Hydroxy-2,3,4,5-tetrahydrodipicolinate + NADPH + H+ (R04199, EC 1.17.1.8). Catalysed by 4-hydroxy-tetrahydrodipicolinate reductase: dapB.
Step 5: 2,3,4,5-Tetrahydrodipicolinate <=> N-Succinyl-2-L-amino-6-oxoheptanedioate. Reaction R04365.
Step 6: N-Succinyl-2-L-amino-6-oxoheptanedioate <=> N-Succinyl-LL-2,6-diaminoheptanedioate. Reaction R04475.
Step 7: N-Succinyl-LL-2,6-diaminoheptanedioate <=> LL-2,6-Diaminoheptanedioate. N-Succinyl-LL-2,6-diaminoheptanedioate + H2O <=> Succinate + LL-2,6-Diaminoheptanedioate (R02734, EC 3.5.1.18). Catalysed by succinyl-diaminopimelate desuccinylase: pepV (OEI98_001939).
Step 8: LL-2,6-Diaminoheptanedioate <=> meso-2,6-Diaminoheptanedioate (R02735, EC 5.1.1.7). Catalysed by diaminopimelate epimerase: dapF (OEI98_001718).
Step 9: meso-2,6-Diaminoheptanedioate <=> L-Lysine. meso-2,6-Diaminoheptanedioate <=> L-Lysine + CO2 (R00451, EC 4.1.1.20). Catalysed by diaminopimelate decarboxylase: lysA (OEI98_002282).

[PreQ1 biosynthesis, GTP => 7-Aminomethyl-7-deazaguanine (module M00988, partly present)]
Step 1: GTP <=> Formamidopyrimidine nucleoside triphosphate. GTP + H2O <=> Formamidopyrimidine nucleoside triphosphate (R00428, EC 3.5.4.16). Catalysed by GTP cyclohydrolase IA: folE (OEI98_002534).
Step 2: Formamidopyrimidine nucleoside triphosphate <=> 2,5-Diaminopyrimidine nucleoside triphosphate. Formamidopyrimidine nucleoside triphosphate + H2O <=> 2,5-Diaminopyrimidine nucleoside triphosphate + Formate (R05046, EC 3.5.4.16). Catalysed by GTP cyclohydrolase IA: folE.
Step 3: 2,5-Diaminopyrimidine nucleoside triphosphate <=> 2,5-Diamino-6-(5'-triphosphoryl-3',4'-trihydroxy-2'-oxopentyl)-amino-4-oxopyrimidine (R05048, EC 3.5.4.16). Catalysed by GTP cyclohydrolase IA: folE.
Step 4: 2,5-Diamino-6-(5'-triphosphoryl-3',4'-trihydroxy-2'-oxopentyl)-amino-4-oxopyrimidine <=> 7,8-Dihydroneopterin 3'-triphosphate. 7,8-Dihydroneopterin 3'-triphosphate + H2O <=> 2,5-Diamino-6-(5'-triphosphoryl-3',4'-trihydroxy-2'-oxopentyl)-amino-4-oxopyrimidine (R04639, EC 3.5.4.16). Catalysed by GTP cyclohydrolase IA: folE.
Step 5: 7,8-Dihydroneopterin 3'-triphosphate <=> 6-Carboxy-5,6,7,8-tetrahydropterin. 7,8-Dihydroneopterin 3'-triphosphate + H2O <=> 6-Carboxy-5,6,7,8-tetrahydropterin + Acetaldehyde + Triphosphate (R09959, EC 4.1.2.50). Catalysed by 6-pyruvoyltetrahydropterin/6-carboxytetrahydropterin synthase: queD (OEI98_002531).
Step 6: 6-Carboxy-5,6,7,8-tetrahydropterin <=> 7-Carboxy-7-carbaguanine. Reaction R10002.
